# Tryptophan metabolism - Serratia sp. UGAL515B_01
KEGG pathway seru00380
Organism: Serratia sp. UGAL515B_01 (Prokaryotes > Bacteria > Enterobacteria > Serratia)
Projected from a reference pathway through KEGG orthologs, so not all of it need apply to this organism.
Only part of this genome's gene assignments is listed here.
Class: Metabolism > Amino acid metabolism

## Reactions
3-Hydroxyanthranilate => Cinnavalininate. 2 3-Hydroxyanthranilate + 4 Oxygen <=> Cinnavalininate + 2 Superoxide + 2 Hydrogen peroxide + 2 H+ (R02670, EC 1.11.1.6). Catalysed by catalase: katB (OK023_18430).
2-Oxoadipate => Glutaryl-CoA. 2-Oxoadipate + CoA + NAD+ <=> Glutaryl-CoA + CO2 + NADH + H+ (R01933, EC 1.2.1.-). Catalysed by dihydrolipoyl dehydrogenase: lpdA (OK023_04100); 2-oxoglutarate dehydrogenase E2 component (dihydrolipoamide succinyltransferase): odhB (OK023_12420).
Crotonoyl-CoA => (S)-3-Hydroxybutanoyl-CoA. (S)-3-Hydroxybutanoyl-CoA <=> Crotonoyl-CoA + H2O (R03026, EC 4.2.1.17). Catalysed by 3-hydroxyacyl-CoA dehydrogenase / enoyl-CoA hydratase / 3-hydroxybutyryl-CoA epimerase: fadJ (OK023_10475); 3-hydroxyacyl-CoA dehydrogenase / enoyl-CoA hydratase / 3-hydroxybutyryl-CoA epimerase / enoyl-CoA isomerase: fadB (OK023_19040).
(S)-3-Hydroxybutanoyl-CoA => Acetoacetyl-CoA. (S)-3-Hydroxybutanoyl-CoA + NAD+ <=> Acetoacetyl-CoA + NADH + H+ (R01975, EC 1.1.1.35). Catalysed by 3-hydroxyacyl-CoA dehydrogenase / enoyl-CoA hydratase / 3-hydroxybutyryl-CoA epimerase: fadJ; 3-hydroxyacyl-CoA dehydrogenase / enoyl-CoA hydratase / 3-hydroxybutyryl-CoA epimerase / enoyl-CoA isomerase: fadB.
